AGORA2 Clostridium perfringens D str JGS1721: Bile acid metabolism
Organism: Clostridium perfringens D str JGS1721
10 reactions and 6 genes.

1. Glycochenodeoxycholate hydrolysis by bile salt hydrolase (EC 3.5.1.24) (GCDCHOLBHSe)
   glycochenodeoxycholate + Water => chenodeoxycholate + Glycine + proton  (extracellular space)

2. Glycochenodeoxycholate amidohydrolase (GCDOCHAH)
   glycochenodeoxycholate + Water <=> chenodeoxycholate + Glycine + proton  (cytosol)

3. Glycocholate hydrolysis by bile salt hydrolase (EC 3.5.1.24) (GCHOLBHSe)
   glycocholate + Water => Cholate + Glycine + proton  (extracellular space)

4. Glycodeoxycholate hydrolysis by bile salt hydrolase (EC 3.5.1.24) (GDCABSHe)
   Glycodeoxycholic Acid + Water => deoxycholic acid + Glycine + proton  (extracellular space)
   Genes: WP_003478728.1 or CJD_RS07215 or WP_003475781.1 or CJD_RS17200 or WP_003475313.1

5. Glycolithocholate hydrolysis by bile salt hydrolase (EC 3.5.1.24) (GLCABSHe)
   glycolithocholate + Water => lithocholate + Glycine  (extracellular space)

6. rxn03289 (HC01459OR)
   3alpha,7alpha,12alpha,24-Tetrahydroxy-5beta-cholestanoyl-CoA + Nicotinamide adenine dinucleotide <=> 3alpha,7alpha,12alpha-trihydroxy-24-oxo-5beta-cholestan-26-oyl-CoA(4-) + proton + Nicotinamide adenine dinucleotide - reduced  (cytosol)
   Genes: CJD_RS08300

7. Taurochenodeoxycholate hydrolysis by bile salt hydrolase (EC 3.5.1.24, EC 3.5.1.74) (TCDCHOLBHSe)
   Water + taurochenodeoxycholate => chenodeoxycholate + proton + Taurine  (extracellular space)

8. Taurocholate hydrolysis by bile salt hydrolase (EC 3.5.1.24) (TCHOLBHSe)
   Water + taurocholate => Cholate + proton + Taurine  (extracellular space)

9. Taurodeoxycholate hydrolysis by bile salt hydrolase (EC 3.5.1.24) (TDCABSHe)
   Water + Taurodeoxycholic acid => deoxycholic acid + Taurine  (extracellular space)
   Genes: CJD_RS17200 or WP_003475781.1 or CJD_RS07215 or WP_003475313.1 or WP_003478728.1

10. Taurolithocholate hydrolysis by bile salt hydrolase (EC 3.5.1.24) (TLCABSHe)
   taurolithocholate + Water => lithocholate + Taurine  (extracellular space)